beta-Alanine metabolism in Haloquadratum walsbyi (strain DSM 16790 / HBSQ001)
Subsystem of Path2Models BMID000000141138, a genome-scale metabolic model of Haloquadratum walsbyi (strain DSM 16790 / HBSQ001). It holds 5 reactions and 5 genes.
The model assigns no subsystems; reactions are grouped by the KEGG pathway of their KEGG reaction, so a group may be only a fragment of its pathway. Arrows are two-way because the pipeline did not curate directions.

- H2O + 4-ammoniobutanal + NAD(+) <=> 2 H(+) + NADH(2-) + 4-aminobutanoate in the intracellular. 4-aminobutanal:NAD+ 1-oxidoreductase (EC 1.2.1.-, 1.2.1.19, 1.2.1.3), encoded by HQ_RS05000 [HQ1972A].
- H2O + 3-ammoniopropanal + NAD(+) <=> 2 H(+) + NADH(2-) + beta-alanine zwitterion in the intracellular. 3-aminopropanal:NAD+ oxidoreductase (EC 1.2.1.-, 1.2.1.19, 1.2.1.3, 1.2.1.5, 1.2.1.8), encoded by HQ_RS05000 [HQ1972A].
- H(+) + L-aspartate(1-) <=> CO(2) + beta-alanine zwitterion in the intracellular. L-aspartate 1-carboxy-lyase (beta-alanine-forming) (EC 4.1.1.11, 4.1.1.15), encoded by panD [HQ2363A] or MetaCyc_GJSR_1456_MONOMER.
- H(+) + 5'-S-methyl-5'-thioadenosine + spermine(4+) <=> spermidine(3+) + S-adenosylmethioninaminium in the intracellular. S-adenosylmethioninamine:spermidine 3-aminopropyltransferase (EC 2.5.1.16, 2.5.1.22), encoded by HQ_RS04740 [HQ1919A].
- H(+) + propionyl-CoA(4-) + FAD <=> H(+) + FADH2 + acryloyl-CoA(4-) in the intracellular. Propanoyl-CoA:(acceptor) 2,3-oxidoreductase (EC 1.3.8.7, 1.3.99.3), encoded by HQ_RS07130 [HQ2389A].

Genes: HQ_RS05000, HQ_RS04740, HQ_RS07130, panD, MetaCyc_GJSR_1456_MONOMER